AGORA2 Cutibacterium acnes J165: Glycerophospholipid metabolism (part 1 of 2)
Organism: Cutibacterium acnes J165
159 reactions and 64 genes.

1. 2-Acyl-1-(1-alkenyl)-sn-glycero-3-phosphate hydrolase (AAGPH)
   2-Acyl-1-(1-Alkenyl)-Sn-Glycero-3-Phosphate + H2O ⇌ 1-Alkenyl-2-acylglycerol + 2 H+ + phosphate  (cytosol)
   Genes: WP_032497236.1

2. 1-tetradecanoyl-sn-glycerol 3-phosphate O-acyltransferase (n-C12:0) (AGPAT120), EC 2.3.1.51
   1-acyl-sn-glycerol 3-phosphate(2-) + Dodecanoyl-ACP (n-C12:0ACP) → acyl carrier protein + 1,2-didodecanoyl-sn-glycerol 3-phosphate  (cytosol)
   Genes: WP_002515343.1 or HMPREF9207_RS09150 or WP_002516470.1 or WP_002515236.1 or HMPREF9207_RS03765 or WP_002516511.1 or HMPREF9207_RS09455
   MetaNetX MNXR68311

3. 2-methylbutanoyl-CoA[acyl-carrier-protein] transferase (2MBCOATA), EC 2.3.1.180
   2-methylbutanoyl-CoA(4-) + acyl carrier protein ⇌ 2-methylbutanoyl-ACP,2-methylbutyryl-ACP + CoA  (cytosol)
   Genes: HMPREF9207_RS07890
   MetaNetX MNXR53357

4. 14-methyl-hexa-decanoyl-ACP[acyl-carrier-protein] transferase (AIHPDCOATA), EC 2.3.1.180
   14-methyl-hexa-decanoyl-ACP + CoA ⇌ acyl carrier protein + fa12coa,Anteiso-C17:0 CoA Anteisoheptadecanoyl-CoA  (cytosol)
   Genes: HMPREF9207_RS07890
   MetaNetX MNXR53361

5. 12-methyl-tetra-decanoyl-ACP[acyl-carrier-protein] transferase (AIPDCOATA), EC 2.3.1.180
   12-methyl-tetra-decanoyl-ACP + CoA ⇌ acyl carrier protein + fa4coa,Anteiso-C15:0 CoA Anteisopentadecanoyl-CoA  (cytosol)
   Genes: HMPREF9207_RS07890
   MetaNetX MNXR53360

6. 2-methylpropionyl-CoA[acyl-carrier-protein] transferase (IBCOATA), EC 2.3.1.180
   acyl carrier protein + isobutyryl-CoA(4-) ⇌ 2-methylpropionyl-ACP,isobutyryl-ACP + CoA  (cytosol)
   Genes: HMPREF9207_RS07890
   MetaNetX MNXR53359

7. 14-methyl-pentadecanoyl-ACP[acyl-carrier-protein] transferase (IHDCOATA), EC 2.3.1.180
   14-methyl-pentadecanoyl-ACP + CoA ⇌ acyl carrier protein + fa6coa,Iso-C16:0 CoA Isohexadecanoyl-CoA  (cytosol)
   Genes: HMPREF9207_RS07890
   MetaNetX MNXR53365

8. 15-methyl-hexa-decanoyl-ACP[acyl-carrier-protein] transferase (IHPDCOATA), EC 2.3.1.180
   15-methyl-hexa-decanoyl-ACP + CoA ⇌ acyl carrier protein + fa11coa, Iso-C17:0 CoA Isoheptadecanoyl-CoA  (cytosol)
   Genes: HMPREF9207_RS07890
   MetaNetX MNXR53363

9. 13-methyl-tetra-decanoyl-ACP[acyl-carrier-protein] transferase (IPDCOATA), EC 2.3.1.180
   13-methyl-tetra-decanoyl-ACP + CoA ⇌ acyl carrier protein + fa3coa,Iso-C15:0 CoA Isopentadecanoyl-CoA  (cytosol)
   Genes: HMPREF9207_RS07890
   MetaNetX MNXR53362

10. 12-methyl-tridecanoyl-ACP[acyl-carrier-protein] transferase (ITDCOATA), EC 2.3.1.180
   12-methyl-tridecanoyl-ACP + CoA ⇌ acyl carrier protein + fa1coa,Iso-C14:0 CoA Isotetradecanoyl-CoA  (cytosol)
   Genes: HMPREF9207_RS07890
   MetaNetX MNXR53364

11. 3-methylbutanoyl-CoA[acyl-carrier-protein] transferase (IVCOATA), EC 2.3.1.180
   acyl carrier protein + Isovaleryl-CoA ⇌ 3-methylbutanoyl-ACP,isovaleryl-ACP + CoA  (cytosol)
   Genes: HMPREF9207_RS07890
   MetaNetX MNXR53358

12. hexadecanoyl-ACP[acyl-carrier-protein] transferase (PMTCOATA), EC 2.3.1.180
   CoA + Palmitoyl-ACP (n-C16:0ACP) ⇌ acyl carrier protein + Palmitoyl-CoA (n-C16:0CoA)  (cytosol)
   Genes: HMPREF9207_RS07890
   MetaNetX MNXR78083

13. stearyl-ACP[acyl-carrier-protein] transferase (STCOATA), EC 2.3.1.180
   CoA + Octadecanoyl-ACP (n-C18:0ACP) ⇌ acyl carrier protein + Stearoyl-CoA (n-C18:0CoA)  (cytosol)
   Genes: HMPREF9207_RS07890
   MetaNetX MNXR53368

14. tetradecanoyl-ACP[acyl-carrier-protein] transferase (TDCOATA), EC 2.3.1.180
   CoA + Myristoyl-ACP (n-C14:0ACP) ⇌ acyl carrier protein + Tetradecanoyl-CoA (n-C14:0CoA)  (cytosol)
   Genes: HMPREF9207_RS07890
   MetaNetX MNXR53366

15. myristoyl-1-acylglycerol-3-phosphate O-acyltransferase (ACOAAGPAT140), EC 2.3.1.51
   1-tetradecanoyl-sn-glycerol 3-phosphate + Tetradecanoyl-CoA (n-C14:0CoA) → CoA + 1,2-ditetradecanoyl-sn-glycerol 3-phosphate  (cytosol)
   Genes: HMPREF9207_RS09150 or WP_002515343.1 or HMPREF9207_RS09455 or HMPREF9207_RS03765 or WP_002515236.1 or WP_002516511.1 or WP_002516470.1
   MetaNetX MNXR94333

16. CDP-diacylglycerol synthetase (n-C14:0) (DASYN140), EC 2.7.7.41
   CTP + H+ + 1,2-ditetradecanoyl-sn-glycerol 3-phosphate → CDP-1,2-ditetradecanoylglycerol + Diphosphate  (cytosol)
   Genes: HMPREF9207_RS01415 or WP_002516978.1
   MetaNetX MNXR82152

17. Phosphatidylglycerol synthase (n-C14:0) (PGSA140), EC 2.7.8.5
   CDP-1,2-ditetradecanoylglycerol + Glycerol 3-phosphate → CMP + H+ + Phosphatidylglycerophosphate (ditetradecanoyl, n-C14:0)  (cytosol)
   Genes: HMPREF9207_RS10675 or HMPREF9207_RS10680 or WP_002518986.1 or WP_002513638.1 or HMPREF9207_RS07780 or WP_002515483.1
   MetaNetX MNXR69693

18. stearoyl-1-acylglycerol-3-phosphate O-acyltransferase (ACOAAGPAT180), EC 2.3.1.51
   1-octadecanoyl-sn-glycerol 3-phosphate + Stearoyl-CoA (n-C18:0CoA) → CoA + 1,2-dioctadecanoyl-sn-glycerol 3-phosphate  (cytosol)
   Genes: HMPREF9207_RS09455 or WP_002516470.1 or HMPREF9207_RS03765 or WP_002515236.1 or WP_002516511.1 or WP_002515343.1 or HMPREF9207_RS09150
   MetaNetX MNXR94334

19. CDP-diacylglycerol synthetase (n-C18:0) (DASYN180), EC 2.7.7.41
   CTP + H+ + 1,2-dioctadecanoyl-sn-glycerol 3-phosphate → CDP-1,2-dioctadecanoylglycerol + Diphosphate  (cytosol)
   Genes: HMPREF9207_RS01415 or WP_002516978.1
   MetaNetX MNXR82154

20. Phosphatidylglycerol synthase (n-C18:0) (PGSA180), EC 2.7.8.5
   CDP-1,2-dioctadecanoylglycerol + Glycerol 3-phosphate → CMP + H+ + Phosphatidylglycerophosphate (dioctadecanoyl, n-C18:0)  (cytosol)
   Genes: HMPREF9207_RS10675 or HMPREF9207_RS10680 or WP_002518986.1 or WP_002515483.1 or WP_002513638.1 or HMPREF9207_RS07780
   MetaNetX MNXR69698

21. phosphatidylglycerol phosphate phosphatase (n-C18:0) (PGPP180), EC 3.1.3.27
   H2O + Phosphatidylglycerophosphate (dioctadecanoyl, n-C18:0) → Phosphatidylglycerol (dioctadecanoyl, n-C18:0) + phosphate  (cytosol)
   MetaNetX MNXR69686

22. stearoyl-cardiolipin synthase (CLPNS180), EC 2.7.8.-
   2 Phosphatidylglycerol (dioctadecanoyl, n-C18:0) ⇌ cardiolipin (tetraoctadecanoyl, n-C18:0) + Glycerol  (cytosol)
   Genes: HMPREF9207_RS06180 or WP_002516052.1 or HMPREF9207_RS06185
   MetaNetX MNXR80555

23. myristoyl-cardiolipin synthase (CLPNS140), EC 2.7.8.-
   2 Phosphatidylglycerol (ditetradecanoyl, n-C14:0) ⇌ cardiolipin (tetratetradecanoyl, n-C14:0) + Glycerol  (cytosol)
   Genes: HMPREF9207_RS06180 or WP_002516052.1 or HMPREF9207_RS06185
   MetaNetX MNXR94338

24. palmitoyl-cardiolipin synthase (CLPNS160), EC 2.7.8.-
   2 Phosphatidylglycerol (dihexadecanoyl, n-C16:0) ⇌ cardiolipin (tetrahexadecanoyl, n-C16:0) + Glycerol  (cytosol)
   Genes: HMPREF9207_RS06185 or WP_002516052.1 or HMPREF9207_RS06180
   MetaNetX MNXR80553

25. anteisopentadecanoyl-cardiolipin synthase (CLPNSAI15), EC 2.7.8.-
   2 Phosphatidylglycerol (12-methyl-tetradecanoyl, anteiso-C15) ⇌ cardiolipin (12-methyl-tetradecanoyl, anteiso-C15) + Glycerol  (cytosol)
   Genes: HMPREF9207_RS06180 or HMPREF9207_RS06185 or WP_002516052.1
   MetaNetX MNXR80560

26. anteisoheptadecanoyl-cardiolipin synthase (CLPNSAI17), EC 2.7.8.-
   2 Phosphatidylglycerol (14-methyl-hexadecanoyl, anteiso-C17) ⇌ cardiolipin (14-methyl-hexadecanoyl, anteiso-C17) + Glycerol  (cytosol)
   Genes: HMPREF9207_RS06180 or WP_002516052.1 or HMPREF9207_RS06185
   MetaNetX MNXR80557

27. isotetradecanoyl-cardiolipin synthase (CLPNSI14), EC 2.7.8.-
   2 Phosphatidylglycerol (12-methyltridecanoyl, iso-C14) ⇌ cardiolipin (12-methyl-tridecanoyl, iso-C14) + Glycerol  (cytosol)
   Genes: HMPREF9207_RS06185 or WP_002516052.1 or HMPREF9207_RS06180
   MetaNetX MNXR80558

28. isopentadecanoyl-cardiolipin synthase (CLPNSI15), EC 2.7.8.-
   2 Phosphatidylglycerol (13-methyltetradecanoyl, iso-C15) ⇌ cardiolipin (13-methyl-tetradecanoyl, iso-C15) + Glycerol  (cytosol)
   Genes: HMPREF9207_RS06185 or WP_002516052.1 or HMPREF9207_RS06180
   MetaNetX MNXR80559

29. isohexadecanoyl-cardiolipin synthase (CLPNSI16), EC 2.7.8.-
   2 Phosphatidylglycerol (14-methylpentadecanoyl, iso-C16) ⇌ cardiolipin (14-methyl-pentadecanoyl, iso-C16) + Glycerol  (cytosol)
   Genes: HMPREF9207_RS06185 or WP_002516052.1 or HMPREF9207_RS06180
   MetaNetX MNXR80561

30. isoheptadecanoyl-cardiolipin synthase (CLPNSI17), EC 2.7.8.-
   2 Phosphatidylglycerol (15-methyl-hexadecanoyl, iso-C17) ⇌ cardiolipin (15-methyl-hexadecanoyl, iso-C17) + Glycerol  (cytosol)
   Genes: HMPREF9207_RS06185 or WP_002516052.1 or HMPREF9207_RS06180
   MetaNetX MNXR80556

31. Glycerol Kinase (GLYK), EC 2.7.1.30
   ATP + Glycerol → ADP + Glycerol 3-phosphate + H+  (cytosol)
   Genes: HMPREF9207_RS07330 or WP_002515920.1
   Rhea 21647; KEGG R00847; MetaNetX MNXR100348

32. glycerol-3-phosphate acyltransferase (C18:0) (G3PAT180), EC 2.3.1.15
   Glycerol 3-phosphate + Octadecanoyl-ACP (n-C18:0ACP) → 1-octadecanoyl-sn-glycerol 3-phosphate + acyl carrier protein  (cytosol)
   MetaNetX MNXR82926

33. 1-octadecanoyl-sn-glycerol 3-phosphate O-acyltransferase (n-C18:0) (AGPAT180), EC 2.3.1.51
   1-octadecanoyl-sn-glycerol 3-phosphate + Octadecanoyl-ACP (n-C18:0ACP) → acyl carrier protein + 1,2-dioctadecanoyl-sn-glycerol 3-phosphate  (cytosol)
   Genes: HMPREF9207_RS09455 or WP_002516470.1 or WP_002515236.1 or HMPREF9207_RS03765 or WP_002516511.1 or WP_002515343.1 or HMPREF9207_RS09150
   MetaNetX MNXR81586

34. Phosphatidate phosphatase (n-C18:0) (PAPA180), EC 3.1.3.4
   H2O + 1,2-dioctadecanoyl-sn-glycerol 3-phosphate → 1,2-Diacyl-sn-glycerol (dioctadecanoyl, n-C18:0) + phosphate  (cytosol)
   MetaNetX MNXR94236

35. diacylglycerol kinase (n-C18:0) (DAGK180), EC 2.7.1.107
   1,2-Diacyl-sn-glycerol (dioctadecanoyl, n-C18:0) + ATP → ADP + H+ + 1,2-dioctadecanoyl-sn-glycerol 3-phosphate  (cytosol)
   Genes: WP_002515033.1 or WP_002516137.1
   MetaNetX MNXR94183

36. Lysophospholipase L1 (2-acylglycerophosphotidate, n-C18:0) (LPLIPAL1A180), EC 3.1.1.5
   1-octadecanoyl-sn-glycerol 3-phosphate + H2O → Glycerol 3-phosphate + H+ + octadecanoate (n-C18:0)  (cytosol)
   Genes: (HMPREF9207_RS10050 or WP_002515422.1 or WP_073842121.1 or HMPREF9207_RS08780 or HMPREF9207_RS10045) or (HMPREF9207_RS04485 or HMPREF9207_RS04490 or HMPREF9207_RS0111325)
   MetaNetX MNXR69336

37. anteisoheptadecanoyl-glycerol-3-phosphate O-acyltransferase (G3PATAI17), EC 2.3.1.15
   fa12coa,Anteiso-C17:0 CoA Anteisoheptadecanoyl-CoA + Glycerol 3-phosphate → 1-anteisoheptadecanoyl-sn-glycerol 3-phosphate (14-methyl-hexadecanoyl, anteiso-C17) + CoA  (cytosol)
   MetaNetX MNXR28663

38. anteisoheptadecanoyl-1-acylglycerol-3-phosphate O-acyltransferase (ACOAAGPATAI17), EC 2.3.1.51
   1-anteisoheptadecanoyl-sn-glycerol 3-phosphate (14-methyl-hexadecanoyl, anteiso-C17) + fa12coa,Anteiso-C17:0 CoA Anteisoheptadecanoyl-CoA → CoA + 1,2-dianteisoheptadecanoyl-sn-glycerol 3-phosphate (14-methyl-hexadecanoyl, anteiso-C17)  (cytosol)
   Genes: WP_002516511.1 or WP_002515236.1 or HMPREF9207_RS03765 or WP_002516470.1 or HMPREF9207_RS09455 or HMPREF9207_RS09150 or WP_002515343.1
   MetaNetX MNXR28671

39. anteisoheptadecanoyl-phosphatidate cytidylyltransferase (DASYNAI17), EC 2.7.7.41
   CTP + H+ + 1,2-dianteisoheptadecanoyl-sn-glycerol 3-phosphate (14-methyl-hexadecanoyl, anteiso-C17) → CDP-1,2-dianteisoheptadecanoylglycerol (14-methyl-hexadecanoyl, anteiso-C17) + Diphosphate  (cytosol)
   Genes: HMPREF9207_RS01415 or WP_002516978.1
   MetaNetX MNXR80502

40. anteisoheptadecanoyl-CDPdiacylglycerolsn-glycerol-3-phosphate 3-phosphatidyltransferase (PGSAAI17), EC 2.7.8.5
   CDP-1,2-dianteisoheptadecanoylglycerol (14-methyl-hexadecanoyl, anteiso-C17) + Glycerol 3-phosphate → CMP + H+ + Phosphatidylglycerophosphate (14-methyl-hexadecanoyl, anteiso-C17)  (cytosol)
   Genes: HMPREF9207_RS10675 or HMPREF9207_RS10680 or WP_002518986.1 or WP_002513638.1 or WP_002515483.1 or HMPREF9207_RS07780
   MetaNetX MNXR28717

41. anteisoheptadecanoyl-Phosphatidylglycerophosphate phosphohydrolase (PGPPAI17), EC 3.1.3.27
   H2O + Phosphatidylglycerophosphate (14-methyl-hexadecanoyl, anteiso-C17) → Phosphatidylglycerol (14-methyl-hexadecanoyl, anteiso-C17) + phosphate  (cytosol)
   MetaNetX MNXR28723

42. anteisoheptadecanoyl-CDPdiacylglycerol-serine O-phosphatidyltransferase (PSSAAI17), EC 2.7.8.8
   CDP-1,2-dianteisoheptadecanoylglycerol (14-methyl-hexadecanoyl, anteiso-C17) + L-serine → CMP + H+ + Phosphatidylserine (14-methyl-hexadecanoyl, anteiso-C17)  (cytosol)
   MetaNetX MNXR28684

43. anteisoheptadecanoyl-phosphatidylserine decarboxylase (PSDAI17), EC 4.1.1.65
   H+ + Phosphatidylserine (14-methyl-hexadecanoyl, anteiso-C17) → CO2 + Phosphatidylethanolamine (14-methyl-hexadecanoyl, anteiso-C17)  (cytosol)
   MetaNetX MNXR28690

44. anteisoheptadecanoyl-phosphatidic acid phosphatase (PAAI17P), EC 3.1.3.4
   H2O + 1,2-dianteisoheptadecanoyl-sn-glycerol 3-phosphate (14-methyl-hexadecanoyl, anteiso-C17) → 1,2-Dianteisoheptadecanoyl-sn-glycerol + phosphate  (cytosol)
   MetaNetX MNXR28696

45. anteisoheptadecanoyl-UDP-glucosyltransferase (monoglucosyl) (AIHDUDPMG)
   1,2-Dianteisoheptadecanoyl-sn-glycerol + UDPglucose ⇌ H+ + Monoglucosyl-1,2 dianteisoheptadecanoylglycerol + UDP  (cytosol)
   MetaNetX MNXR80529

46. anteisoheptadecanoyl-UDP-glucosyltransferase (diglucosyl) (AIHDUPDG)
   Monoglucosyl-1,2 dianteisoheptadecanoylglycerol + UDPglucose ⇌ Diglucosyl-1,2 dianteisoheptadecanoylglycerol + H+ + UDP  (cytosol)
   MetaNetX MNXR80520

47. anteisoheptadecanoyl-Diacylglycerol kinase (IAHDGK), EC 2.7.1.107
   1,2-Dianteisoheptadecanoyl-sn-glycerol + ATP → ADP + H+ + 1,2-dianteisoheptadecanoyl-sn-glycerol 3-phosphate (14-methyl-hexadecanoyl, anteiso-C17)  (cytosol)
   Genes: WP_002516137.1 or WP_002515033.1
   MetaNetX MNXR28711

48. isoheptadecanoyl-glycerol-3-phosphate O-acyltransferase (G3PATI17), EC 2.3.1.15
   Glycerol 3-phosphate + fa11coa, Iso-C17:0 CoA Isoheptadecanoyl-CoA → 1-isoheptadecanoyl-sn-glycerol 3-phosphate (15-methyl-hexadecanoyl, iso-C17) + CoA  (cytosol)
   MetaNetX MNXR28662

49. isoheptadecanoyl-1-acylglycerol-3-phosphate O-acyltransferase (ACOAAGPATI17), EC 2.3.1.51
   1-isoheptadecanoyl-sn-glycerol 3-phosphate (15-methyl-hexadecanoyl, iso-C17) + fa11coa, Iso-C17:0 CoA Isoheptadecanoyl-CoA → CoA + 1,2-diisoheptadecanoyl-sn-glycerol 3-phosphate (15-methyl-hexadecanoyl, iso-C17)  (cytosol)
   Genes: HMPREF9207_RS09150 or WP_002515343.1 or WP_002516511.1 or WP_002515236.1 or HMPREF9207_RS03765 or WP_002516470.1 or HMPREF9207_RS09455
   MetaNetX MNXR28672

50. isoheptadecanoyl-phosphatidate cytidylyltransferase (DASYNI17), EC 2.7.7.41
   CTP + H+ + 1,2-diisoheptadecanoyl-sn-glycerol 3-phosphate (15-methyl-hexadecanoyl, iso-C17) → CDP-1,2-diisoheptadecanoylglycerol (15-methyl-hexadecanoyl, iso-C17) + Diphosphate  (cytosol)
   Genes: HMPREF9207_RS01415 or WP_002516978.1
   MetaNetX MNXR80501

51. isoheptadecanoyl-CDPdiacylglycerolsn-glycerol-3-phosphate 3-phosphatidyltransferase (PGSAI17), EC 2.7.8.5
   CDP-1,2-diisoheptadecanoylglycerol (15-methyl-hexadecanoyl, iso-C17) + Glycerol 3-phosphate → CMP + H+ + Phosphatidylglycerophosphate (15-methyl-hexadecanoyl, iso-C17)  (cytosol)
   Genes: WP_002518986.1 or WP_002513638.1 or HMPREF9207_RS07780 or WP_002515483.1 or HMPREF9207_RS10680 or HMPREF9207_RS10675
   MetaNetX MNXR28716

52. isoheptadecanoyl-Phosphatidylglycerophosphate phosphohydrolase (PGPPI17), EC 3.1.3.27
   H2O + Phosphatidylglycerophosphate (15-methyl-hexadecanoyl, iso-C17) → Phosphatidylglycerol (15-methyl-hexadecanoyl, iso-C17) + phosphate  (cytosol)
   MetaNetX MNXR28722

53. isoheptadecanoyl-CDPdiacylglycerol-serine O-phosphatidyltransferase (PSSAI17), EC 2.7.8.8
   CDP-1,2-diisoheptadecanoylglycerol (15-methyl-hexadecanoyl, iso-C17) + L-serine → CMP + H+ + Phosphatidylserine (15-methyl-hexadecanoyl, iso-C17)  (cytosol)
   MetaNetX MNXR28683

54. isoheptadecanoyl-phosphatidylserine decarboxylase (PSDI17), EC 4.1.1.65
   H+ + Phosphatidylserine (15-methyl-hexadecanoyl, iso-C17) → CO2 + Phosphatidylethanolamine (15-methyl-hexadecanoyl, iso-C17)  (cytosol)
   MetaNetX MNXR28689

55. isoheptadecanoyl-phosphatidic acid phosphatase (PAI17P), EC 3.1.3.4
   H2O + 1,2-diisoheptadecanoyl-sn-glycerol 3-phosphate (15-methyl-hexadecanoyl, iso-C17) → 1,2-Diisoheptadecanoyl-sn-glycerol + phosphate  (cytosol)
   MetaNetX MNXR28695

56. isoheptadecanoyl-Diacylglycerol kinase (IHDGK), EC 2.7.1.107
   1,2-Diisoheptadecanoyl-sn-glycerol + ATP → ADP + H+ + 1,2-diisoheptadecanoyl-sn-glycerol 3-phosphate (15-methyl-hexadecanoyl, iso-C17)  (cytosol)
   Genes: WP_002515033.1 or WP_002516137.1
   MetaNetX MNXR28710

57. glycerol-3-phosphate cytidylyltransferase (G3PCT), EC 2.7.7.39
   CTP + Glycerol 3-phosphate + H+ → CDPglycerol + Diphosphate  (cytosol)
   MetaNetX MNXR99874

58. Glycerol-3-Phosphate Dehydrogenase (NAD) (G3PD1), EC 1.1.1.94
   Glycerol 3-phosphate + NAD+ ⇌ Dihydroxyacetone phosphate + H+ + NADH  (cytosol)
   MetaNetX MNXR2438

59. Alkaline Phosphatase (ALKP), EC 3.1.3.1
   Dihydroxyacetone phosphate + H2O → glycerone + phosphate  (cytosol)
   Genes: WP_002513310.1 or WP_002515785.1 or WP_002515873.1 or WP_002515940.1
   MetaNetX MNXR662

60. dihydroxyacetone kinase (DHAK), EC 2.7.1.29
   ATP + glycerone → ADP + Dihydroxyacetone phosphate + H+  (cytosol)
   Genes: HMPREF9207_RS09910
   MetaNetX MNXR1537

61. glycerol-3-phosphate dehydrogenase (ubiquinone-8) (G3PD5), EC 1.1.99.5
   Glycerol 3-phosphate + Ubiquinone-8 → Dihydroxyacetone phosphate + Ubiquinol-8  (cytosol)
   Genes: WP_002516474.1
   MetaNetX MNXR69074

62. glycerol-3-phosphate dehydrogenase (menaquinone-8) (G3PD6), EC 1.1.99.5
   Glycerol 3-phosphate + Menaquinone 8 → Dihydroxyacetone phosphate + Menaquinol 8  (cytosol)
   Genes: (WP_002516442.1 or HMPREF9207_RS03715) and HMPREF9207_RS03710
   MetaNetX MNXR26706

63. glycerol-3-phosphate dehydrogenase (demethylmenaquinone-8) (G3PD7), EC 1.1.99.5
   2-Demethylmenaquinone 8 + Glycerol 3-phosphate → 2-Demethylmenaquinol 8 + Dihydroxyacetone phosphate  (cytosol)
   Genes: HMPREF9207_RS03710 and (WP_002516442.1 or HMPREF9207_RS03715)
   MetaNetX MNXR69075

64. glycerol 3 phosphate dehydrogenase FAD irreversible (G3PD8i)
   FAD + Glycerol 3-phosphate → Dihydroxyacetone phosphate + FADH2  (cytosol)
   Genes: (WP_002516442.1 or HMPREF9207_RS03715) or HMPREF9207_RS03710 or WP_002516474.1

65. Phosphatidylglycerol synthase (n-C12:0) (PGSA120), EC 2.7.8.5
   CDP-1,2-didodecanoylglycerol + Glycerol 3-phosphate → CMP + H+ + Phosphatidylglycerophosphate (didodecanoyl, n-C12:0)  (cytosol)
   Genes: HMPREF9207_RS10680 or HMPREF9207_RS07780 or WP_002518986.1 or WP_002513638.1 or WP_002515483.1 or HMPREF9207_RS10675
   MetaNetX MNXR69692

66. Phosphatidylglycerol synthase (n-C14:1) (PGSA141), EC 2.7.8.5
   CDP-1,2-ditetradec-7-enoylglycerol + Glycerol 3-phosphate → CMP + H+ + Phosphatidylglycerophosphate (ditetradec-7-enoyl, n-C14:1)  (cytosol)
   Genes: HMPREF9207_RS10675 or HMPREF9207_RS10680 or WP_002518986.1 or HMPREF9207_RS07780 or WP_002513638.1 or WP_002515483.1
   MetaNetX MNXR69694

67. Phosphatidylglycerol synthase (n-C16:0) (PGSA160), EC 2.7.8.5
   CDP-1,2-dihexadecanoylglycerol + Glycerol 3-phosphate → CMP + H+ + Phosphatidylglycerophosphate (dihexadecanoyl, n-C16:0)  (cytosol)
   Genes: HMPREF9207_RS10675 or HMPREF9207_RS10680 or WP_002518986.1 or WP_002515483.1 or WP_002513638.1 or HMPREF9207_RS07780
   MetaNetX MNXR69695

68. Phosphatidylglycerol synthase (n-C16:1) (PGSA161), EC 2.7.8.5
   CDP-1,2-dihexadec-9-enoylglycerol + Glycerol 3-phosphate → CMP + H+ + Phosphatidylglycerophosphate (dihexadec-9-enoyl, n-C16:1)  (cytosol)
   Genes: WP_002515483.1 or WP_002518986.1 or WP_002513638.1 or HMPREF9207_RS07780 or HMPREF9207_RS10680 or HMPREF9207_RS10675
   MetaNetX MNXR69697

69. Phosphatidylglycerol synthase (n-C18:1) (PGSA181), EC 2.7.8.5
   CDP-1,2-dioctadec-11-enoylglycerol + Glycerol 3-phosphate → CMP + H+ + Phosphatidylglycerophosphate (dioctadec-11-enoyl, n-C18:1)  (cytosol)
   Genes: HMPREF9207_RS10675 or HMPREF9207_RS10680 or WP_002518986.1 or WP_002515483.1 or WP_002513638.1 or HMPREF9207_RS07780
   MetaNetX MNXR69699

70. anteisopentadecanoyl-CDPdiacylglycerolsn-glycerol-3-phosphate 3-phosphatidyltransferase (PGSAAI15), EC 2.7.8.5
   CDP-1,2-dianteisopentadecanoylglycerol (12-methyl-tetradecanoyl, anteiso-C15) + Glycerol 3-phosphate → CMP + H+ + Phosphatidylglycerophosphate (12-methyl-tetradecanoyl, anteiso-C15)  (cytosol)
   Genes: HMPREF9207_RS10675 or HMPREF9207_RS10680 or WP_002515483.1 or WP_002518986.1 or WP_002513638.1 or HMPREF9207_RS07780
   MetaNetX MNXR28720

71. isotetradecanoyl-CDPdiacylglycerolsn-glycerol-3-phosphate 3-phosphatidyltransferase (PGSAI14), EC 2.7.8.5
   CDP-1,2-diisotetradecanoylglycerol (12-methyl-tridecanoyl, iso-C14) + Glycerol 3-phosphate → CMP + H+ + Phosphatidylglycerophosphate (12-methyltridecanoyl, iso-C14)  (cytosol)
   Genes: HMPREF9207_RS10675 or WP_002513638.1 or WP_002518986.1 or HMPREF9207_RS07780 or WP_002515483.1 or HMPREF9207_RS10680
   MetaNetX MNXR28718

72. isopentadecanoyl-CDPdiacylglycerolsn-glycerol-3-phosphate 3-phosphatidyltransferase (PGSAI15), EC 2.7.8.5
   CDP-1,2-diisopentadecanoylglycerol (13-methyl-tetradecanoyl, iso-C15) + Glycerol 3-phosphate → CMP + H+ + Phosphatidylglycerophosphate (13-methyltetradecanoyl, iso-C15)  (cytosol)
   Genes: WP_002515483.1 or WP_002518986.1 or WP_002513638.1 or HMPREF9207_RS07780 or HMPREF9207_RS10680 or HMPREF9207_RS10675
   MetaNetX MNXR28719

73. isohexadecanoyl-CDPdiacylglycerolsn-glycerol-3-phosphate 3-phosphatidyltransferase (PGSAI16), EC 2.7.8.5
   CDP-1,2-diisohexadecanoylglycerol (14-methyl-pentadecanoyl, iso-C16) + Glycerol 3-phosphate → CMP + H+ + Phosphatidylglycerophosphate (14-methylpentadecanoyl, iso-C16)  (cytosol)
   Genes: HMPREF9207_RS10680 or WP_002518986.1 or WP_002515483.1 or WP_002513638.1 or HMPREF9207_RS07780 or HMPREF9207_RS10675
   MetaNetX MNXR28721

74. Phosphatidylserine syntase (n-C18:0) (PSSA180), EC 2.7.8.8
   CDP-1,2-dioctadecanoylglycerol + L-serine → CMP + H+ + phosphatidylserine (dioctadecanoyl, n-C18:0)  (cytosol)
   MetaNetX MNXR69817

75. Phosphatidylserine decarboxylase (n-C18:0) (PSD180), EC 4.1.1.65
   H+ + phosphatidylserine (dioctadecanoyl, n-C18:0) → CO2 + phosphatidylethanolamine (dioctadecanoyl, n-C18:0)  (cytosol)
   MetaNetX MNXR69806

76. palmitoyl-1-acylglycerol-3-phosphate O-acyltransferase (ACOAAGPAT160), EC 2.3.1.51
   1-hexadecanoyl-sn-glycerol 3-phosphate + Palmitoyl-CoA (n-C16:0CoA) → CoA + 1,2-dihexadecanoyl-sn-glycerol 3-phosphate  (cytosol)
   Genes: WP_002516470.1 or WP_002515236.1 or WP_002516511.1 or HMPREF9207_RS03765 or HMPREF9207_RS09455 or WP_002515343.1 or HMPREF9207_RS09150
   MetaNetX MNXR94332

77. CDP-diacylglycerol synthetase (n-C16:0) (DASYN160), EC 2.7.7.41
   CTP + H+ + 1,2-dihexadecanoyl-sn-glycerol 3-phosphate → CDP-1,2-dihexadecanoylglycerol + Diphosphate  (cytosol)
   Genes: WP_002516978.1 or HMPREF9207_RS01415
   MetaNetX MNXR82153

78. isotetradecanoyl-1-acylglycerol-3-phosphate O-acyltransferase (ACOAAGPATI14), EC 2.3.1.51
   1-isotetradecanoyl-sn-glycerol 3-phosphate (12-methyl-tridecanoyl, iso-C14) + fa1coa,Iso-C14:0 CoA Isotetradecanoyl-CoA → CoA + H+ + 1,2-diisotetradecanoyl-sn-glycerol 3-phosphate (12-methyl-tridecanoyl, iso-C14)  (cytosol)
   Genes: HMPREF9207_RS09150 or WP_002515343.1 or HMPREF9207_RS09455 or HMPREF9207_RS03765 or WP_002515236.1 or WP_002516511.1 or WP_002516470.1
   MetaNetX MNXR28673

79. isotetradecanoyl-phosphatidate cytidylyltransferase (DASYNI14), EC 2.7.7.41
   CTP + H+ + 1,2-diisotetradecanoyl-sn-glycerol 3-phosphate (12-methyl-tridecanoyl, iso-C14) → CDP-1,2-diisotetradecanoylglycerol (12-methyl-tridecanoyl, iso-C14) + Diphosphate  (cytosol)
   Genes: HMPREF9207_RS01415 or WP_002516978.1
   MetaNetX MNXR80503

80. isopentadecanoyl-1-acylglycerol-3-phosphate O-acyltransferase (ACOAAGPATI15), EC 2.3.1.51
   1-isopentadecanoyl-sn-glycerol 3-phosphate (13-methyl-tetradecanoyl, iso-C15) + fa3coa,Iso-C15:0 CoA Isopentadecanoyl-CoA → CoA + H+ + 1,2-diisopentadecanoyl-sn-glycerol 3-phosphate (13-methyl-tetradecanoyl, iso-C15)  (cytosol)
   Genes: HMPREF9207_RS09150 or WP_002515343.1 or HMPREF9207_RS09455 or WP_002515236.1 or HMPREF9207_RS03765 or WP_002516511.1 or WP_002516470.1
   MetaNetX MNXR28674

81. isopentadecanoyl-phosphatidate cytidylyltransferase (DASYNI15), EC 2.7.7.41
   CTP + H+ + 1,2-diisopentadecanoyl-sn-glycerol 3-phosphate (13-methyl-tetradecanoyl, iso-C15) → CDP-1,2-diisopentadecanoylglycerol (13-methyl-tetradecanoyl, iso-C15) + Diphosphate  (cytosol)
   Genes: WP_002516978.1 or HMPREF9207_RS01415
   MetaNetX MNXR80504

82. isohexadecanoyl-1-acylglycerol-3-phosphate O-acyltransferase (ACOAAGPATI16), EC 2.3.1.51
   1-isohexadecanoyl-sn-glycerol 3-phosphate (14-methyl-pentadecanoyl, iso-C16) + fa6coa,Iso-C16:0 CoA Isohexadecanoyl-CoA → CoA + H+ + 1,2-diisohexadecanoyl-sn-glycerol 3-phosphate (14-methyl-pentadecanoyl, iso-C16)  (cytosol)
   Genes: WP_002515343.1 or HMPREF9207_RS09150 or WP_002516470.1 or WP_002515236.1 or HMPREF9207_RS03765 or WP_002516511.1 or HMPREF9207_RS09455
   MetaNetX MNXR28676

83. isohexadecanoyl-phosphatidate cytidylyltransferase (DASYNI16), EC 2.7.7.41
   CTP + H+ + 1,2-diisohexadecanoyl-sn-glycerol 3-phosphate (14-methyl-pentadecanoyl, iso-C16) → CDP-1,2-diisohexadecanoylglycerol (14-methyl-pentadecanoyl, iso-C16) + Diphosphate  (cytosol)
   Genes: HMPREF9207_RS01415 or WP_002516978.1
   MetaNetX MNXR80506

84. anteisopentadecanoyl-1-acylglycerol-3-phosphate O-acyltransferase (ACOAAGPATAI15), EC 2.3.1.51
   1-anteisopentadecanoyl-sn-glycerol 3-phosphate (12-methyl-tetradecanoyl, anteiso-C15) + fa4coa,Anteiso-C15:0 CoA Anteisopentadecanoyl-CoA → CoA + H+ + 1,2-dianteisopentadecanoyl-sn-glycerol 3-phosphate (12-methyl-tetradecanoyl, anteiso-C15)  (cytosol)
   Genes: WP_002515343.1 or HMPREF9207_RS09150 or HMPREF9207_RS09455 or WP_002516470.1 or WP_002516511.1 or WP_002515236.1 or HMPREF9207_RS03765
   MetaNetX MNXR28675

85. anteisopentadecanoyl-phosphatidate cytidylyltransferase (DASYNAI15), EC 2.7.7.41
   CTP + H+ + 1,2-dianteisopentadecanoyl-sn-glycerol 3-phosphate (12-methyl-tetradecanoyl, anteiso-C15) → CDP-1,2-dianteisopentadecanoylglycerol (12-methyl-tetradecanoyl, anteiso-C15) + Diphosphate  (cytosol)
   Genes: HMPREF9207_RS01415 or WP_002516978.1
   MetaNetX MNXR80505

86. CDP-diacylglycerol synthetase (n-C12:0) (DASYN120), EC 2.7.7.41
   CTP + H+ + 1,2-didodecanoyl-sn-glycerol 3-phosphate → CDP-1,2-didodecanoylglycerol + Diphosphate  (cytosol)
   Genes: HMPREF9207_RS01415 or WP_002516978.1
   MetaNetX MNXR68647